Phospholipid Biosynthesis CL(16:0/15:0cycw5/15:0cycw5/19:0cycw7) (SMP0649979)

Organism: Pseudomonas aeruginosa
Category: Metabolite Pathway / Metabolic
Propagated by homology from SMP0001241

Description:
Phospholipids are membrane components in E. coli. The major phospholipids of E. coli are phosphatidylethanolamine, phosphatidylglycerol, and cardiolipin. All phospholipids contain sn-glycerol-3-phosphate esterified with fatty acids at the sn-1 and sn-2 positions. The reaction starts from a glycerone phosphate (dihydroxyacetone phosphate) produced in glycolysis. The glycerone phosphate is transformed into an sn-glycerol 3-phosphate (glycerol 3 phosphate) by NADPH-driven glycerol-3-phosphate dehydrogenase. sn-Glycerol 3-phosphate is transformed to a 1-acyl-sn-glycerol 3-phosphate (lysophosphatidic acid). This can be achieved by an sn-glycerol-3-phosphate acyltransferase that interacts either with a long-chain acyl-CoA or with an acyl-[acp]. The 1-acyl-sn-glycerol 3-phosphate is transformed into a 1,2-diacyl-sn-glycerol 3-phosphate (phosphatidic acid) through a 1-acylglycerol-3-phosphate O-acyltransferase. This compound is then converted into a CPD-diacylglycerol through a CTP phosphatidate cytididyltransferase. CPD-diacylglycerol can be transformed either into an L-1-phosphatidylserine or an L-1-phosphatidylglycerol-phosphate through a phosphatidylserine synthase or a phosphatidylglycerophosphate synthase, respectively. The L-1-phosphatidylserine transforms into L-1-phosphatidylethanolamine through a phosphatidylserine decarboxylase. On the other hand, L-1-phosphatidylglycerol-phosphate gets transformed into an L-1-phosphatidyl-glycerol through a phosphatidylglycerophosphatase. These 2 products combine to produce a cardiolipin and an ethanolamine. The L-1 phosphatidyl-glycerol can also interact with cardiolipin synthase resulting in a glycerol and a cardiolipin.